One subsystem of BC01_49 (blhansen/GEM_method_review), a genome-scale metabolic model of an organism or community that the file does not name: 4 reactions and 4 genes.
The model file names no subsystems; reactions are grouped by the subsystem or pathway that their identifiers have in BiGG, VMH, KEGG or MetaCyc, so a group may be only a fragment of its pathway.

1. aldose reductase, EC 1.1.1.19, 1.1.1.2, 1.1.1.21
   D-glucopyranose + H+ + NADPH(4-) → NADP(3-) + sorbitol  (cytoplasm)
   Genes: HGNC:380 or HGNC:381 or HGNC:389

2. sorbitol dehydrogenase, EC 1.1.1.14, 1.1.1.15
   NAD(1-) + sorbitol → D-fructose + H+ + NADH(2-)  (cytoplasm)
   Genes: HGNC:11184

3. triokinase, EC 2.7.1.28
   ATP(4-) + D-glyceraldehyde → ADP(3-) + glyceraldehyde 3-phosphate(2-) + H+  (cytoplasm)

4. UTP:D-fructose-6-phosphate 1-phosphotransferase EC:2.7.1.11
   D-fructose 6-phosphate(2-) + UTP(4-) → keto-D-fructose 1,6-bisphosphate + H+ + UDP(3-)  (cytoplasm)

Subsystem: Fructose and mannose metabolism